EMBL GEMs Nigerium massiliense SIT5, a genome-scale metabolic model of Nigerium massiliense SIT5: subsystems with one or two reactions
The model file names no subsystems; reactions are grouped by the subsystem or pathway that their identifiers have in BiGG, VMH, KEGG or MetaCyc, so a group may be only a fragment of its pathway.

1 2 Propanediol Catabolism
- (R)-Propane-1,2-diol => H2O + Propanal in the cytosol. R Propane 1 2 diol dehydratase, no gene assigned.

Aromatic Acid Breakdown
- H+ [periplasm] + 3 Hydroxyphenylacetic acid [periplasm] => H+ [cytosol] + 3 Hydroxyphenylacetic acid [cytosol]. HPA permease, encoded by WP_040157927.1.
- H+ + NADH + O2 + 3 Hydroxyphenylacetic acid => H2O + NAD+ + 3-4-Dihydroxyphenylacetate in the cytosol. HPA monooxygenase (EC 1.14.14.9), encoded by WP_040159188.1 and WP_040159191.1.

Benzoate degradation
- CoA + 3-Oxoadipyl-CoA => Acetyl-CoA + Succinyl-CoA in the cytosol. 3-oxoadipyl-CoA thiolase (EC 2.3.1.174), encoded by WP_082034753.1.

Urea cycle and metabolism of amino groups
- 4-Aminobutanal + H2O + NADP+ => 4-Aminobutanoate + 2 H+ + NADPH in the cytosol. 4-Aminobutyraldehyde:NAD+ oxidoreductase (EC 1.2.1.3), encoded by WP_040158375.1.

Aminosugars metabolism
- N-Acetyl-D-glucosamine 6-phosphate <=> N-Acetyl-D-glucosamine 1-phosphate in the cytosol. Phosphoacetylglucosamine mutase (EC 5.4.2.3), encoded by WP_040157746.1.

Fatty Acid Degradation
- Crotonoyl-CoA + H+ + NADH => Butanoyl-CoA + NAD+ in the cytosol. Acyl-CoA dehydrogenase (butanoyl-CoA) (EC 1.3.99.2), encoded by WP_052462651.1.
- ATP + CoA + Tetradecanoate (n-C14:0) => AMP + Diphosphate + Tetradecanoyl-CoA (n-C14:0CoA) in the cytosol. Fatty acid  CoA ligase  tetradecanoate, encoded by WP_040158032.1 or WP_040159580.1 or WP_082034698.1.

Propanoate metabolism
- ATP + CoA + Propionate (n-C3:0) => AMP + Propanoyl-CoA + Diphosphate in the cytosol. Acetyl-CoA synthase (propionate) (EC 6.2.1.17), encoded by WP_040157601.1.
- ATP + Bicarbonate + Propanoyl-CoA => ADP + H+ + (S)-Methylmalonyl-CoA + Phosphate in the cytosol. Propionyl-CoA carboxylase (EC 6.4.1.3), encoded by WP_040158601.1 and WP_040161920.1.

Coenzymes and prosthetic groups
- 5-amino-1-(5-phospho-D-ribosyl)imidazole + H2O => 4-Amino-5-hydroxymethyl-2-methylpyrimidine + Glycolaldehyde + 0.5 O2 + Phosphate in the cytosol. 4 amino 5 hydroxymethyl 2 methylpyrimidine synthetase, encoded by WP_040158325.1.

IMP Biosynthesis
- 5-amino-1-(5-phospho-D-ribosyl)imidazole + CO2 <=> 5-amino-1-(5-phospho-D-ribosyl)imidazole-4-carboxylate + H+ in the cytosol. Phosphoribosylaminoimidazole carboxylase (EC 4.1.1.21), encoded by WP_040161557.1 and WP_040161559.1.

Amino Acid Metabolism
- L-Alanine + H2O + NAD+ => H+ + NADH + Ammonium + Pyruvate in the cytosol. L-alanine dehydrogenase (EC 1.4.1.1), encoded by WP_040158939.1.
- N2-Acetyl-L-ornithine + L-Glutamate <=> N-Acetyl-L-glutamate + Ornithine in the cytosol. Ornithine transacetylase (EC 2.3.1.35), encoded by WP_040157352.1 or WP_040158951.1.

Purine metabolism
- Allantoin [extracellular space] + H+ [extracellular space] <=> Allantoin [cytosol] + H+ [cytosol]. Allantoin transport in via proton symport, no gene assigned.
- ATP + IDP => ADP + ITP in the cytosol. Nucleoside diphosphate kinase  ATPIDP (EC 2.7.4.6), encoded by WP_040161312.1.

Ubiquinone Biosynthesis
- 2-Demethylmenaquinone 8 + S-Adenosyl-L-methionine + H+ => S-Adenosyl-L-homocysteine + Menaquinol 8 in the cytosol. S-adenosylmethione:2-demthylmenaquinone methyltransferase (menaquinone 8), encoded by WP_040158215.1.

Urea cycle/amino group metabolism
- L-Arginine + H2O => Ornithine + Urea in the cytosol. Arginase (EC 3.5.3.1), encoded by WP_040160514.1.

Cellulose Metabolism
- Phosphate + Cellobiose <=> D-Glucose 1-phosphate + D-Glucose in the cytosol. Cellobiose phosphorylase (EC 2.4.1.20), no gene assigned.

Pyrimidine metabolism
- CTP + H+ + H2O => Ammonium + UTP in the cytosol. DCTP deaminase (EC 3.5.4.13), encoded by WP_040162250.1.
- H2O + UTP => H+ + Phosphate + UDP in the cytosol. Nucleoside-triphosphatase (UTP) (EC 3.6.1.5), encoded by WP_082034683.1.

Folate biosynthesis
- Dihydroneopterin => Glycolaldehyde + 2 Amino 4 hydroxy 6 hydroxymethyl 7 8 dihydropteridine in the cytosol. Dihydroneopterin aldolase, no gene assigned.
- Chorismate + Ammonium => 4-amino-4-deoxychorismate + H2O in the cytosol. PABB (EC 2.6.1.85), no gene assigned.

UTP/CTP de novo Synthesis
- (S)-Dihydroorotate + Menaquinone 6 <=> Orotate + Menaquinol 6 in the cytosol. DHORD3 (EC 1.3.3.1), encoded by WP_040160590.1.

Respiratory chain
- NADP+ + Reduced ferredoxin <=> H+ + NADPH + Oxidized ferredoxin in the cytosol. FRDO (EC 1.18.1.2), encoded by WP_052462166.1 and WP_097677309.1.
- D-Lactate + Menaquinone 6 => Pyruvate + Menaquinol 6 in the cytosol. LDH D1, encoded by WP_082034639.1.

Glycine, serine and threonine metabolism
- Glycine + H+ + Lipoylprotein => CO2 + S Aminomethyldihydrolipoylprotein in the cytosol. Glycine-cleavage complex (EC 1.4.4.2), encoded by WP_040160842.1.

One carbon pool by folate
- 5,6,7,8-Tetrahydrofolate + S Aminomethyldihydrolipoylprotein => 5,10-Methylenetetrahydrofolate + Ammonium + Dihydrolipolprotein in the cytosol. Glycine cleavage complex (EC 2.1.2.10), encoded by WP_040161832.1.

Glyoxylate and dicarboxylate metabolism
- Glycolate + O2 => Glyoxylate + Hydrogen peroxide in the cytosol. Glycolate oxidase (EC 1.1.3.15), encoded by WP_082034639.1.
- Glyoxylate + H2O + NAD+ => 2 H+ + NADH + Oxalate in the cytosol. Glyoxylate oxidase, encoded by WP_040158375.1.

Glyoxylate Metabolism
- ATP + (R)-Glycerate => 3-Phospho-D-glycerate + ADP + H+ in the cytosol. Glycerate kinase (EC 2.7.1.31), encoded by WP_040161222.1 or WP_040161820.1.

Channel-type facilitator
- Potassium [cytosol] + H+ [extracellular space] => H+ [cytosol] + Potassium [extracellular space]. Potassium transport out via proton antiport, encoded by WP_040161301.1 or WP_040161303.1 or WP_040161306.1 or WP_072042044.1.

Inositol phosphate metabolism
- D-Glucose 6-phosphate => 1D-myo-Inositol 1-phosphate in the cytosol. Myo Inositol 1 phosphate synthase (EC 5.5.1.4), no gene assigned.

Sugar Metabolism
- Maltoheptaose => Maltooligosyltrehalose in the cytosol. MOTS, encoded by WP_040162301.1.
- H2O + Maltooligosyltrehalose => Maltopentaose + Trehalose in the cytosol. MOTH, encoded by WP_040162303.1.

Energy Metabolism
- 3 H+ [cytosol] + NADH [cytosol] + Ubiquinone [cytosol] => NAD+ [cytosol] + 2 H+ [extracellular space] + Ubiquinol [cytosol]. NADH dehydrogenase, encoded by WP_082034607.1.

NAD Metabolism
- ATP + Deamino-NAD+ + L-Glutamine + H2O => AMP + L-Glutamate + H+ + NAD+ + Diphosphate in the cytosol. Nicotinate-mononucleotide adenylyltransferase (EC 6.3.5.1), encoded by WP_040161296.1.

Nicotinate and nicotinamide metabolism
- H+ + Nicotinate + 5-Phospho-alpha-D-ribose 1-diphosphate => Nicotinate D-ribonucleotide + Diphosphate in the cytosol. NAPRTase (EC 2.4.2.11), encoded by WP_082034650.1.

Biomass and maintenance functions
- ATP + H2O => ADP + H+ + Phosphate in the cytosol. Nucleoside-triphosphatase (ATP) (EC 3.6.4.9), encoded by WP_040158349.1 or WP_040160394.1 or WP_052462489.1.
- ATP + H2O => ADP + H+ + Phosphate in the cytosol. ATP maintenance requirement (EC 3.6.1.15, 3.6.1.3, 3.6.1.5), spontaneous (no gene).

Gluconeogenesis
- H+ + Pyruvate + Lipoamide => CO2 + S-Acetyldihydrolipoamide in the cytosol. Pyruvate dehydrogenase (lipoamide) (EC 1.2.4.1), encoded by WP_040160707.1 or (WP_040159478.1 and WP_040160146.1).
- CoA + S-Acetyldihydrolipoamide <=> Acetyl-CoA + Dihydrolipoamide in the cytosol. Pyruvate dehydrogenase (dihydrolipoamide) reversible (EC 2.3.1.12), encoded by WP_040159480.1.

Respiration
- ATP + Diphosphate => ADP + Inorganic triphosphate in the cytosol. Polyphosphate kinase, encoded by WP_040158622.1 or WP_082034611.1.
- ATP + Phosphate => ADP + Diphosphate in the cytosol. Polyphosphate kinase, encoded by WP_082034611.1.

CoA Biosynthesis
- D-4'-Phosphopantothenate + ATP + L-Cysteine => N-((R)-4-Phosphopantothenoyl)-L-cysteine + AMP + H+ + Diphosphate in the cytosol. 4'-Phosphopantothenate:L-cysteine ligase (EC 6.3.2.5), encoded by WP_082034721.1.

Vitamin B6 metabolism
- O2 + Pyridoxine => Hydrogen peroxide + Pyridoxal in the cytosol. Pyridoxine oxidase (EC 1.4.3.5), encoded by WP_052462288.1.

Pyridoxine Metabolism
- 2 Hydrogen peroxide + Pyridoxamine => 2 H2O + Ammonium + 0.5 O2 + Pyridoxal in the cytosol. Pyridoxal oxidase (EC 1.4.3.5), encoded by WP_052462288.1.

Raffinose Metabolism
- H2O + Raffinose => D-Fructose + Melibiose in the cytosol. Raffinose hydrolyzing enzyme (EC 3.2.1.26), encoded by WP_052462293.1.

Alternate Carbon source
- H2O + Raffinose => D-Fructose + Melibiose in the periplasm. Raffinose hydrolase (EC 3.2.1.26), encoded by WP_052462293.1.

Fructose and mannose metabolism
- NAD+ + D-Sorbitol => D-Fructose + H+ + NADH in the cytosol. D sorbitol dehydrogenase  D fructose producing (EC 1.1.1.15), encoded by WP_040157562.1 or WP_040161414.1.

Secondary transporters
- H+ [extracellular space] + D-Sorbitol [extracellular space] => H+ [cytosol] + D-Sorbitol [cytosol]. D sorbitol transport in via proton symport, encoded by WP_082034539.1.

Cofactor Metabolism
- Isochorismate + Succinic semialdehyde => 2-Succinyl-6-hydroxy-2,4-cyclohexadiene-1-carboxylate + Pyruvate in the cytosol. SHCHCS, encoded by WP_040157759.1.
- Fe2+ + Sirohydrochlorin 2 => 2 H+ + Siroheme in the cytosol. SHCHF2, encoded by WP_040159026.1.

Oxidoreduction of electron transfer metabolites
- H+ + NADPH + Succinyl-CoA <=> CoA + NADP+ + Succinic semialdehyde in the cytosol. Succinyl-coA reductase (NADPH) (EC 1.2.1.76), encoded by WP_040158851.1.

FUM transport
- Succinate [cytosol] + Fumarate [extracellular space] <=> Fumarate [cytosol] + Succinate [extracellular space]. Succinate:fumarate antiporter, encoded by WP_040162473.1.

SUC transport
- ATP [cytosol] + H2O [cytosol] + Sucrose [extracellular space] => ADP [cytosol] + H+ [cytosol] + Phosphate [cytosol] + Sucrose [cytosol]. Sucrose transport in via ABC transport, no gene assigned.

Phosphate and sulfur
- 4 H+ + 3 NADPH + Sulfite => 3 H2O + Hydrogen sulfide + 3 NADP+ in the cytosol. Sulfite reductase  NADPH2 (EC 1.8.1.2), no gene assigned.

Lipopolysaccharide biosynthesis
- DTDP-L-rhamnose + NADP+ <=> DTDP-4-dehydro-6-deoxy-L-mannose + H+ + NADPH in the cytosol. DTDP-4-dehydrorhamnose reductase (EC 1.1.1.133), encoded by WP_040162194.1.

Cofactor and Prosthetic Group Metabolism
- Hydrogen peroxide + Reduced thioredoxin => 2 H2O + Oxidized thioredoxin in the cytosol. Hydrogen peroxide reductase (thioredoxin) (EC 1.11.1.16), encoded by (WP_040159301.1 and WP_040161431.1) or (WP_040161431.1 and WP_052462710.1).

ATP-driven transport
- ATP [cytosol] + H2O [cytosol] + L-Threonine [extracellular space] => ADP [cytosol] + H+ [cytosol] + Phosphate [cytosol] + L-Threonine [cytosol]. L-threonine transport via ABC system, encoded by WP_040160615.1 and WP_040160618.1 and WP_040160620.1 and WP_052462484.1 and WP_082034594.1.

Nucleotide interconversion
- DUMP + Reduced FMN + 5,10-Methylenetetrahydrofolate => DTMP + FMN + 5,6,7,8-Tetrahydrofolate in the cytosol. TMDSf (EC 2.1.1.45), no gene assigned.

Thiamine metabolism
- H2O + Thiamin => 4-Amino-5-hydroxymethyl-2-methylpyrimidine + 4-Methyl-5-(2-hydroxyethyl)-thiazole + H+ in the cytosol. Thiaminase (EC 3.5.99.2), no gene assigned.

Tryptophan metabolism
- 2-Oxoglutarate + L-Tryptophan <=> L-Glutamate + Indolepyruvate in the cytosol. Tryptophan transaminase (EC 2.6.1.27), encoded by WP_040159000.1 or WP_052462670.1.

Aminosugar metabolism
- H2O + UDP-N-acetyl-D-glucosamine => N-Acetyl-D-mannosamine + H+ + UDP in the cytosol. UDP-N-acetyl-D-glucosamine 2-epimerase (Hydrolysis) (EC 5.1.3.7), encoded by WP_052462364.1.

Aromatic Compounds Degradation, Toluene Pathway
- H+ + NADH + O2 + Toluene => H2O + NAD+ + Benzyl alcohol in the cytosol. Toluene monooxygenase  pWW0 (EC 1.14.13, 1.14.13.), no gene assigned.